Inositol phosphate metabolism in Sulfolobus islandicus (strain L.D.8.5 / Lassen #2)
Subsystem of Path2Models BMID000000140850, a genome-scale metabolic model of Sulfolobus islandicus (strain L.D.8.5 / Lassen #2). It holds 7 reactions and 10 genes.
The model assigns no subsystems; reactions are grouped by the KEGG pathway of their KEGG reaction, so a group may be only a fragment of its pathway. Arrows are two-way because the pipeline did not curate directions.

1. D-glyceraldehyde-3-phosphate aldose-ketose-isomerase, EC 5.3.1.1
   glycerone phosphate <=> D-glyceraldehyde 3-phosphate  (intracellular)
   Genes: LD85_3044 or MetaCyc_GHS5_3042_MONOMER
   KEGG R01015

2. 1D-myo-inositol-3-phosphate lyase (isomerizing), EC 5.5.1.4
   beta-D-glucose 6-phosphate(2-) <=> 1D-myo-inositol 3-phosphate(2-)  (intracellular)
   Genes: LD85_1446 or LD85_2028 or MetaCyc_GHS5_1426_MONOMER or MetaCyc_GHS5_2026_MONOMER
   KEGG R07324

3. 1D-myo-Inositol 3-phosphate phosphohydrolase, EC 3.1.3.25
   H2O + 1D-myo-inositol 3-phosphate(2-) <=> myo-inositol + phosphate  (intracellular)
   Genes: LD85_0214 or MetaCyc_GHS5_215_MONOMER
   KEGG R01187

4. 1D-myo-Inositol 4-phosphate phosphohydrolase, EC 3.1.3.25
   H2O + 1D-myo-inositol 4-phosphate(2-) <=> myo-inositol + phosphate  (intracellular)
   Genes: LD85_0214
   KEGG R01186

5. 1D-myo-Inositol 1-phosphate phosphohydrolase, EC 3.1.3.25
   H2O + 1D-myo-inositol 1-phosphate(2-) <=> myo-inositol + phosphate  (intracellular)
   Genes: LD85_0214 or MetaCyc_GHS5_215_MONOMER
   KEGG R01185

6. 3-Oxopropanoate:NAD+ oxidoreductase (decarboxylating, CoA-acetylating), EC 1.2.1.-, 1.2.1.18, 1.2.1.27
   CoA + 3-oxopropanoate + NAD(+) <=> NADH(2-) + CO(2) + acetyl-CoA(4-)  (intracellular)
   Genes: LD85_0401 or MetaCyc_GHS5_398_MONOMER
   KEGG R00705

7. 3-Oxopropanoate:NADP+ oxidoreductase (decarboxylating, CoA-acetylating), EC 1.2.1.-, 1.2.1.18
   CO(2) + acetyl-CoA(4-) + NADPH <=> CoA + 3-oxopropanoate + NADP(+)  (intracellular)
   Genes: LD85_0401
   KEGG R00706

Genes: LD85_3044, MetaCyc_GHS5_3042_MONOMER, LD85_0401, MetaCyc_GHS5_398_MONOMER, LD85_0214, MetaCyc_GHS5_215_MONOMER, LD85_1446, LD85_2028, MetaCyc_GHS5_1426_MONOMER, MetaCyc_GHS5_2026_MONOMER